Lysine degradation in Lactobacillus acidophilus (strain 30SC)
Subsystem of Path2Models BMID000000140776, a genome-scale metabolic model of Lactobacillus acidophilus (strain 30SC). It holds 1 reaction and 1 gene.
The model assigns no subsystems; reactions are grouped by the KEGG pathway of their KEGG reaction, so a group may be only a fragment of its pathway. Arrows are two-way because the pipeline did not curate directions.

1. Acetyl-CoA:acetyl-CoA C-acetyltransferase (MNXR341_i), EC 2.3.1.16, 2.3.1.9
   CoA + acetoacetyl-CoA(4-) ⇌ 2 acetyl-CoA(4-)  (intracellular)
   Genes: LAC30SC_03140